Histidine metabolism in Enterobacter hormaechei (metagenomic species pangenome msp_0108)
Subsystem of Gut microbiome atlas model msp_0108, a genome-scale metabolic model of Enterobacter hormaechei (metagenomic species pangenome msp_0108). It holds 12 reactions.
The model file names no subsystems; reactions are grouped by the subsystem or pathway that their identifiers have in BiGG, VMH, KEGG or MetaCyc, so a group may be only a fragment of its pathway.

- ATP + PRPP → PPi + Phosphoribosyl-ATP in the cytosol. 1-(5-Phospho-D-ribosyl)-ATP:pyrophosphate phosphoribosyl-transferase (EC 2.4.2.17), no gene assigned.
- H2O + Phosphoribosyl-ATP → PPi + Phosphoribosyl-AMP in the cytosol. Phosphoribosyl-ATP pyrophosphohydrolase (EC 3.6.1.31), no gene assigned.
- H2O + Phosphoribosyl-AMP ⇌ phosphoribosylformiminoaicar-phosphate in the cytosol. 1-(5-phospho-D-ribosyl)-AMP 1,6-hydrolase (EC 3.5.4.19), no gene assigned.
- phosphoribosylformiminoaicar-phosphate ⇌ phosphoribulosylformimino-AICAR-phosphate in the cytosol. N-(5'-Phospho-D-ribosylformimino)-5-amino-1- (EC 5.3.1.16), no gene assigned.
- L-Glutamine + phosphoribulosylformimino-AICAR-phosphate → L-Glutamate + H+ + D-erythro-imidazol-glycerol-phosphate + AICAR in the cytosol. Imidazole-glycerol-3-phosphate synthase (EC 2.4.2.-, 4.1.3.-, 4.3.2.10), no gene assigned.
- L-Glutamate + 5-Formiminotetrahydrofolate ⇌ Tetrahydrofolate + N-Formimino-L-glutamate in the cytosol. 5-Formiminotetrahydrofolate:L-glutamate N-formiminotransferase (EC 2.1.2.5), no gene assigned.
- 2-Oxoglutarate + L-histidinol-phosphate ⇌ L-Glutamate + imidazole acetol-phosphate in the cytosol. 5-Amino-2-oxopentanoate:2-oxoglutarate aminotransferase (EC 2.6.1.9), no gene assigned.
- D-erythro-imidazol-glycerol-phosphate → H2O + imidazole acetol-phosphate in the cytosol. D-erythro-1-(Imidazol-4-yl)glycerol 3-phosphate hydro-lyase (EC 4.2.1.19), no gene assigned.
- L-Histidine ⇌ NH3 + Urocanate in the cytosol. L-Histidine ammonia-lyase (EC 4.3.1.3), no gene assigned.
- H2O + 4-Imidazolone-5-propanoate → N-Formimino-L-glutamate in the cytosol. 4-imidazolone-5-propanoate amidohydrolase (EC 3.5.2.7), no gene assigned.
- H2O + L-histidinol-phosphate → Phosphate + H+ + L-Histidinol in the cytosol. L-Histidinol-phosphate phosphohydrolase (EC 3.1.3.15), no gene assigned.
- H2O + NAD + Imidazole acetaldehyde → NADH + 2 H+ + 4-Imidazoleacetate in the cytosol. Imidazole acetaldehyde:NAD+ oxidoreductase (EC 1.2.1.3), no gene assigned.